One subsystem of EMBL GEMs Helicobacter canadensis MIT 98 5491, a genome-scale metabolic model of Helicobacter canadensis MIT 98 5491: 8 reactions and 7 genes.
The model file names no subsystems; reactions are grouped by the subsystem or pathway that their identifiers have in BiGG, VMH, KEGG or MetaCyc, so a group may be only a fragment of its pathway.

reaction | equation | compartment | EC | gene rule | PMID
Alanine racemase | L-Alanine ⇌ D-Alanine | cytosol | 5.1.1.1 | WP_006656521.1 | -
L-alanine transaminase | 2-Oxoglutarate + L-Alanine ⇌ L-Glutamate + Pyruvate | cytosol | 2.6.1.2 | WP_006655469.1 | -
Aspartate transaminase | 2-Oxoglutarate + L-Aspartate ⇌ L-Glutamate + Oxaloacetate | cytosol | 2.6.1.1 | WP_006655525.1 | -
L-asparaginase | L-Asparagine + H2O → L-Aspartate + Ammonium | periplasm | 3.5.1.38 | WP_006656451.1 | -
L-asparaginase | L-Asparagine + H2O → L-Aspartate + Ammonium | cytosol | 3.5.1.38 | WP_006656451.1 | -
Asparagine synthase (glutamine-hydrolysing) | L-Aspartate + ATP + L-Glutamine + H2O → AMP + L-Asparagine + L-Glutamate + H+ + Diphosphate | cytosol | 6.3.5.4 | WP_006655350.1 or WP_006656800.1 | -
Asparagine synthetase | L-Aspartate + ATP + Ammonium → AMP + L-Asparagine + H+ + Diphosphate | cytosol | 6.3.1.1 | WP_006656451.1 | -
L-aspartase | L-Aspartate → Fumarate + Ammonium | cytosol | 4.3.1.1 | WP_006655719.1 | -

Subsystem: Alanine and Aspartate Metabolism